One subsystem of KBase model GCF_000092825.1, a genome-scale metabolic model of Segniliparus rotundus DSM 44985: 6 reactions and 6 genes.
The model file names no subsystems; reactions are grouped by the subsystem or pathway that their identifiers have in BiGG, VMH, KEGG or MetaCyc, so a group may be only a fragment of its pathway.

1. ATP:4-amino-5-hydroxymethyl-2-methylpyrimidine 5-phosphotransferase, EC 2.7.1.49
   ATP + Toxopyrimidine <-> ADP + H+ + 4-Amino-5-phosphomethyl-2-methylpyrimidine  (cytosol)
   Genes: SROT_RS06215

2. ATP:4-amino-2-methyl-5-phosphomethylpyrimidine phosphotransferase, EC 2.7.4.7
   ATP + H+ + 4-Amino-5-phosphomethyl-2-methylpyrimidine <-> ADP + 4-Amino-2-methyl-5-diphosphomethylpyrimidine  (cytosol)
   Genes: SROT_RS06215

3. 2-methyl-4-amino-5-hydroxymethylpyrimidine-diphosphate:4-methyl-5-(2-phosphoethyl)-thiazole 2-methyl-4-aminopyridine-5-methenyltransferase, EC 2.5.1.3
   4-Methyl-5--2-phosphoethyl-thiazole + 4-Amino-2-methyl-5-diphosphomethylpyrimidine <-> PPi + Thiamine phosphate  (cytosol)
   Genes: SROT_RS05140 and SROT_RS06170

4. ATP:thiamin-phosphate phosphotransferase, EC 2.7.4.16
   ATP + H+ + Thiamine phosphate <-> ADP + TPP  (cytosol)
   Genes: SROT_RS04990

5. glycine oxidase, EC 1.4.3.19
   Glycine -> 3 H+ + Iminoglycine  (cytosol)
   Genes: SROT_RS06175

6. 1-Deoxy-D-xylulose-5-phosphate pyruvate-lyase (carboxylating), EC 2.2.1.7
   Pyruvate + H+ + Glyceraldehyde3-phosphate -> CO2 + 1-deoxy-D-xylulose5-phosphate  (cytosol)
   Genes: SROT_RS04900

Genes: SROT_RS05140, SROT_RS06170, SROT_RS06215, SROT_RS06175, SROT_RS04900, SROT_RS04990

Subsystem: Thiamine metabolism